Transport, mitochondrial membrane in Yarrowia lipolytica CLIB122
Subsystem of blankName (JBiaggi/GECKO), a genome-scale metabolic model of Yarrowia lipolytica CLIB122. It holds 18 reactions.

reaction | equation | compartment | EC | gene rule | PMID
3668: H2O transport, cytoplasm-mitochondrial membrane | H2O [cytoplasm] -> H2O [mitochondrial membrane] | several | - | - | -
3668_REV: H2O transport, cytoplasm-mitochondrial membrane (reversible) | H2O [mitochondrial membrane] -> H2O [cytoplasm] | several | - | - | -
3669: carbon dioxide transport, cytoplasm-mitochondrial membrane | CO2 [cytoplasm] -> CO2 [mitochondrial membrane] | several | - | - | -
3669_REV: carbon dioxide transport, cytoplasm-mitochondrial membrane (reversible) | CO2 [mitochondrial membrane] -> CO2 [cytoplasm] | several | - | - | -
3680: coenzyme A transport, mitochondrial membrane-cytoplasm | CoA [mitochondrial membrane] -> CoA [cytoplasm] | several | - | - | -
3680_REV: coenzyme A transport, mitochondrial membrane-cytoplasm (reversible) | CoA [cytoplasm] -> CoA [mitochondrial membrane] | several | - | - | -
3670: palmitoleoyl-CoA transport, cytoplasm-mitochondrial membrane | palmitoleoyl-CoA [cytoplasm] -> palmitoleoyl-CoA [mitochondrial membrane] | several | - | - | -
3670_REV: palmitoleoyl-CoA transport, cytoplasm-mitochondrial membrane (reversible) | palmitoleoyl-CoA [mitochondrial membrane] -> palmitoleoyl-CoA [cytoplasm] | several | - | - | -
3671: oleoyl-CoA transport, cytoplasm-mitochondrial membrane | oleoyl-CoA [cytoplasm] -> oleoyl-CoA [mitochondrial membrane] | several | - | - | -
3671_REV: oleoyl-CoA transport, cytoplasm-mitochondrial membrane (reversible) | oleoyl-CoA [mitochondrial membrane] -> oleoyl-CoA [cytoplasm] | several | - | - | -
3672g: diglyceride transport, mitochondrial membrane-cytoplasm | diglyceride [mitochondrial membrane] -> diglyceride [cytoplasm] | several | - | - | -
3672g_REV: diglyceride transport, mitochondrial membrane-cytoplasm (reversible) | diglyceride [cytoplasm] -> diglyceride [mitochondrial membrane] | several | - | - | -
3678: palmitate transport, mitochondrial membrane-cytoplasm | palmitate [mitochondrial membrane] -> palmitate [cytoplasm] | several | - | - | -
3678_REV: palmitate transport, mitochondrial membrane-cytoplasm (reversible) | palmitate [cytoplasm] -> palmitate [mitochondrial membrane] | several | - | - | -
3679: stearate transport, mitochondrial membrane-cytoplasm | stearate [mitochondrial membrane] -> stearate [cytoplasm] | several | - | - | -
3679_REV: stearate transport, mitochondrial membrane-cytoplasm (reversible) | stearate [cytoplasm] -> stearate [mitochondrial membrane] | several | - | - | -
yli0020: linoleoyl-CoA transport, cytoplasm-mitochondrial membrane | linoleoyl-CoA [cytoplasm] -> linoleoyl-CoA [mitochondrial membrane] | several | - | - | -
yli0020_REV: linoleoyl-CoA transport, cytoplasm-mitochondrial membrane (reversible) | linoleoyl-CoA [mitochondrial membrane] -> linoleoyl-CoA [cytoplasm] | several | - | - | -